One subsystem of Nostoc-punctiforme (paromita98/RECONSTRUCTION-OF-GENOME-SCALE-METABOLIC-MODEL), a genome-scale metabolic model of Nostoc punctiforme: 27 reactions and 11 genes.

1. D-Fructose-1,6-bisphosphate 1-phosphohydrolase, EC 3.1.3.11
   H2O + D-fructose-1,6-bisphosphate → Phosphate + D-fructose-6-phosphate  (cytosol)
   Genes: NC_010628_1_4932940_4933974 or NC_010628_1_5055566_5056576

2. D-Fructose 6-phosphate:D-glyceraldehyde-3-phosphate glycolaldehyde transferase, EC 2.2.1.1
   D-fructose-6-phosphate + Glyceraldehyde3-phosphate ⇌ D-Xylulose5-phosphate + D-Erythrose4-phosphate  (cytosol)
   Genes: NC_010628_1_5666549_5664558

3. D-Xylulose-5-phosphate:formaldehyde glycolaldehydetransferase, EC 2.2.1.3
   Formaldehyde + D-Xylulose5-phosphate → Glycerone + Glyceraldehyde3-phosphate  (cytosol)
   Genes: NC_010628_1_5666549_5664558

4. D-glyceraldehyde-3-phosphate aldose-ketose-isomerase, EC 5.3.1.1
   Glyceraldehyde3-phosphate ⇌ Glycerone-phosphate  (cytosol)
   Genes: NC_010628_1_5411038_5410319

5. D-fructose-1,6-bisphosphate D-glyceraldehyde-3-phosphate-lyase (glycerone-phosphate-forming), EC 4.1.2.13, 4.1.2.7
   D-fructose-1,6-bisphosphate ⇌ Glycerone-phosphate + Glyceraldehyde3-phosphate  (cytosol)
   Genes: NC_010628_1_244883_243828

6. Sedoheptulose 1,7-bisphosphate D-glyceraldehyde-3-phosphate-lyase, EC 4.1.2.13, 4.1.2.7
   Sedoheptulose 1,7-bisphosphate ⇌ Glycerone-phosphate + D-Erythrose4-phosphate  (cytosol)
   Genes: NC_010628_1_244883_243828

7. D-Fructose 1-phosphate D-glyceraldehyde-3-phosphate-lyase, EC 4.1.2.13, 4.1.2.7
   D-fructose-1-phosphate ⇌ Glycerone-phosphate + D-Glyceraldehyde  (cytosol)
   Genes: NC_010628_1_244883_243828

8. beta-D-fructose-1,6-bisphosphate D-glyceraldehyde-3-phosphate-lyase (glycerone-phosphate-forming), EC 4.1.2.13, 4.1.2.7
   1,6-di-O-phosphonato-beta-D-fructofuranose ⇌ Glycerone-phosphate + Glyceraldehyde3-phosphate  (cytosol)
   Genes: NC_010628_1_244883_243828

9. D-Glyceraldehyde-3-phosphate:NAD+ oxidoreductase(phosphorylating), EC 1.2.1.12
   Phosphate + NAD + Glyceraldehyde3-phosphate ⇌ H+ + NADH + 1,3-Bisphospho-D-glycerate  (cytosol)
   Genes: NC_010628_1_49424_48399 or NC_010628_1_544613_543624

10. ATP:3-phospho-D-glycerate 1-phosphotransferase, EC 2.7.2.3
   3-Phosphoglycerate + ATP ⇌ ADP + 1,3-Bisphospho-D-glycerate  (cytosol)
   Genes: NC_010628_1_7333375_7334535

11. Sedoheptulose-7-phosphate:D-glyceraldehyde-3-phosphate glycolaldehyde transferase, EC 2.2.1.1
   Glyceraldehyde3-phosphate + Sedoheptulose7-phosphate ⇌ ribose-5-phosphate + D-Xylulose5-phosphate  (cytosol)
   Genes: NC_010628_1_5666549_5664558

12. D-ribose-5-phosphate aldose-ketose-isomerase, EC 5.3.1.6
   ribose-5-phosphate ⇌ D-Ribulose5-phosphate  (cytosol)

13. D-Ribulose-5-phosphate 3-epimerase, EC 5.1.3.1
   D-Ribulose5-phosphate ⇌ D-Xylulose5-phosphate  (cytosol)
   Genes: NC_010628_1_1895564_1896250

14. D-xylulose-5-phosphate:thiamin diphosphate glycolaldehydetransferase, EC 2.2.1.1
   TPP + D-Xylulose5-phosphate ⇌ Glyceraldehyde3-phosphate + 2-(1,2-Dihydroxyethyl)-TPP  (cytosol)
   Genes: NC_010628_1_5666549_5664558

15. sedoheptulose-7-phosphate:D-glyceraldehyde-3-phosphate glyceronetransferase, EC 2.2.1.2
   Glyceraldehyde3-phosphate + Sedoheptulose7-phosphate ⇌ D-fructose-6-phosphate + D-Erythrose4-phosphate  (cytosol)
   Genes: NC_010628_1_46416_45421 or NC_010628_1_5056878_5057963

16. beta-D-Fructose 6-phosphate:D-glyceraldehyde-3-phosphate glycolaldehyde transferase, EC 2.2.1.1
   Glyceraldehyde3-phosphate + 6-O-phosphonato-beta-D-fructofuranose ⇌ D-Xylulose5-phosphate + D-Erythrose4-phosphate  (cytosol)
   Genes: NC_010628_1_5666549_5664558

17. Sedoheptulose-7-phosphate:D-glyceraldehyde-3-phosphate glycolaldehyde transferase, EC 2.2.1.1
   Glyceraldehyde3-phosphate + Sedoheptulose7-phosphate ⇌ D-Xylulose5-phosphate + alpha-D-Ribose 5-phosphate  (cytosol)
   Genes: NC_010628_1_5666549_5664558

18. D-ribose-5-phosphate aldose-ketose-isomerase, EC 5.3.1.6
   alpha-D-Ribose 5-phosphate ⇌ D-Ribulose5-phosphate  (cytosol)

19. sedoheptulose-7-phosphate:D-glyceraldehyde-3-phosphate glycolaldehydetransferase, EC 2.2.1.1
   Aminofructose 6-phosphate + alpha-D-Ribose 5-phosphate ⇌ Sedoheptulose7-phosphate + Iminoerythrose 4-phosphate  (cytosol)
   Genes: NC_010628_1_5666549_5664558

20. sedoheptulose-7-phosphate:D-glyceraldehyde-3-phosphate glycolaldehydetransferase, EC 2.2.1.1
   ribose-5-phosphate + Aminofructose 6-phosphate ⇌ Sedoheptulose7-phosphate + Iminoerythrose 4-phosphate  (cytosol)
   Genes: NC_010628_1_5666549_5664558

21. D-Sedoheptulose-7-phosphate:thiamin diphosphate glycolaldehydetransferase, EC 2.2.1.1
   TPP + Sedoheptulose7-phosphate ⇌ ribose-5-phosphate + 2-(1,2-Dihydroxyethyl)-TPP  (cytosol)
   Genes: NC_010628_1_5666549_5664558

22. alpha,beta-Dihydroxyethyl-TPP:formaldehyde glycolaldehydetransferase, EC 2.2.1.3
   Formaldehyde + 2-(1,2-Dihydroxyethyl)-TPP → TPP + Glycerone  (cytosol)
   Genes: NC_010628_1_5666549_5664558

23. D-Sedoheptulose-7-phosphate:thiamin diphosphate glycolaldehydetransferase, EC 2.2.1.1
   TPP + Sedoheptulose7-phosphate ⇌ 2-(1,2-Dihydroxyethyl)-TPP + alpha-D-Ribose 5-phosphate  (cytosol)
   Genes: NC_010628_1_5666549_5664558

24. ATP:glycerone phosphotransferase, EC 2.7.1.29
   ATP + Glycerone → H+ + ADP + Glycerone-phosphate  (cytosol)

25. beta-D-Fructose 1,6-bisphosphate 1-phosphohydrolase, EC 3.1.3.11
   H2O + 1,6-di-O-phosphonato-beta-D-fructofuranose → Phosphate + 6-O-phosphonato-beta-D-fructofuranose  (cytosol)
   Genes: NC_010628_1_4932940_4933974 or NC_010628_1_5055566_5056576

26. Fructose-bisphosphatase, EC 3.1.3.11
   H2O + 1,6-di-O-phosphonato-beta-D-fructofuranose → Phosphate + D-fructose-6-phosphate  (cytosol)
   Genes: NC_010628_1_4932940_4933974 or NC_010628_1_5055566_5056576

27. Ribulose Phosphate 3 Epimerase, EC 5.1.3.1
   L-ribulose-5-phosphate ⇌ L-Xylulose 5-phosphate  (cytosol)
   Genes: NC_010628_1_1895564_1896250

Genes: NC_010628_1_4932940_4933974, NC_010628_1_5055566_5056576, NC_010628_1_5411038_5410319, NC_010628_1_49424_48399, NC_010628_1_544613_543624, NC_010628_1_5666549_5664558, NC_010628_1_244883_243828, NC_010628_1_7333375_7334535, NC_010628_1_1895564_1896250, NC_010628_1_46416_45421, NC_010628_1_5056878_5057963

Subsystem: formaldehyde assimilation III (dihydroxyacetone cycle)